One subsystem of Model Exported from COBRA Toolbox (hongzhonglu/yeast_GEM_multi_omics_analysis), a genome-scale metabolic model of Saccharomyces cerevisiae S288C: 72 reactions and 3 genes.

- laurate (s_1065) <=> laurate (s_2832) in the cytoplasm. laurate transport, cytoplasm-ER membrane, no gene assigned.
- myristate (s_1161) <=> myristate (s_2835) in the cytoplasm. myristate transport, cytoplasm-ER membrane, no gene assigned.
- palmitate (s_1286) <=> palmitate (s_2836) in the cytoplasm. palmitate transport, cytoplasm-ER membrane, no gene assigned.
- palmitoleate (s_1293) <=> palmitoleate (s_2837) in the cytoplasm. palmitoleate transport, cytoplasm-ER membrane, no gene assigned.
- stearate (s_1449) <=> stearate (s_2838) in the cytoplasm. stearate transport, cytoplasm-ER membrane, no gene assigned.
- oleate (s_1260) <=> oleate (s_2839) in the cytoplasm. oleate transport, cytoplasm-ER membrane, no gene assigned.
- malonyl-CoA (s_1101) <=> malonyl-CoA (s_2782) in the cytoplasm. malonyl-CoA transport, cytoplasm-ER membrane, no gene assigned.
- lauroyl-CoA (s_1073) <=> lauroyl-CoA (s_2781) in the cytoplasm. lauroyl-CoA transport, cytoplasm-ER membrane, no gene assigned.
- myristoyl-CoA (s_1176) <=> myristoyl-CoA (s_2787) in the cytoplasm. myristoyl-CoA transport, cytoplasm-ER membrane, no gene assigned.
- palmitoyl-CoA (s_1302) <=> palmitoyl-CoA (s_2789) in the cytoplasm. palmitoyl-CoA transport, cytoplasm-ER membrane, no gene assigned.
- palmitoleoyl-CoA(4-) (s_2877) <=> palmitoleoyl-CoA(4-) (s_2819) in the cytoplasm. palmitoleoyl-CoA transport, cytoplasm-ER membrane, no gene assigned.
- stearoyl-CoA (s_1454) <=> stearoyl-CoA (s_2791) in the cytoplasm. stearoyl-CoA transport, cytoplasm-ER membrane, no gene assigned.
- oleoyl-CoA (s_1262) <=> oleoyl-CoA (s_2821) in the cytoplasm. oleoyl-CoA transport, cytoplasm-ER membrane, no gene assigned.
- icosanoyl-CoA (s_2878) <=> icosanoyl-CoA (s_2793) in the cytoplasm. icosanoyl-CoA transport, cytoplasm-ER membrane, no gene assigned.
- docosanoyl-CoA (s_2880) <=> docosanoyl-CoA (s_2795) in the cytoplasm. docosanoyl-CoA transport, cytoplasm-ER membrane, no gene assigned.
- tetracosanoyl-CoA (s_1479) <=> tetracosanoyl-CoA (s_2797) in the cytoplasm. tetracosanoyl-CoA transport, cytoplasm-ER membrane, no gene assigned.
- hexacosanoyl-CoA (s_0816) <=> hexacosanoyl-CoA (s_2816) in the cytoplasm. hexacosanoyl-CoA transport, cytoplasm-ER membrane, no gene assigned.
- H+ (s_0794) <=> H+ (s_2783) in the cytoplasm. H+ transport, cytoplasm-ER membrane, no gene assigned.
- H2O (s_0803) <=> H2O (s_2808) in the cytoplasm. H2O transport, cytoplasm-ER membrane, encoded by AQY2 or AQY1.
- CO2 (s_0456) <=> CO2 (s_2784) in the cytoplasm. CO2 transport, cytoplasm-ER membrane, no gene assigned.
- CoA (s_0529) <=> CoA (s_2785) in the cytoplasm. coenzyme A transport, cytoplasm-ER membrane, no gene assigned.
- NADPH (s_1212) <=> NADPH (s_2799) in the cytoplasm. NADPH transport, cytoplasm-ER membrane, no gene assigned.
- NADP(+) (s_1207) <=> NADP(+) (s_2800) in the cytoplasm. NADP(+) transport, cytoplasm-ER membrane, no gene assigned.
- oxygen (s_1275) <=> oxygen (s_2817) in the cytoplasm. O2 transport, cytoplasm-ER membrane, no gene assigned.
- NADH (s_1203) <=> NADH (s_2818) in the cytoplasm. NADH transport, cytoplasm-ER membrane, no gene assigned.
- NAD (s_1198) <=> NAD (s_2820) in the cytoplasm. NAD transport, cytoplasm-ER membrane, no gene assigned.
- glycerol 3-phosphate (s_0767) <=> glycerol 3-phosphate (s_2934) in the cytoplasm. glycerol 3-phosphate transport, cytoplasm-ER membrane, no gene assigned.
- dihydroxyacetone phosphate (s_0629) <=> dihydroxyacetone phosphate (s_2939) in the cytoplasm. dihydroxyacetone phosphate transport, cytoplasm-ER membrane, no gene assigned.
- diphosphate (s_0633) <=> diphosphate (s_2834) in the cytoplasm. diphosphate transport, cytoplasm-ER membrane, no gene assigned.
- phosphate (s_1322) <=> phosphate (s_2966) in the cytoplasm. phosphate transport, cytoplasm-ER membrane, no gene assigned.
- CTP (s_0539) <=> CTP (s_3083) in the cytoplasm. CTP transport, cytoplasm-ER membrane, no gene assigned.
- CDP (s_0467) <=> CDP (s_3215) in the cytoplasm. CDP transport, cytoplasm-ER membrane, no gene assigned.
- CMP (s_0526) <=> CMP (s_3108) in the cytoplasm. CMP transport, cytoplasm-ER membrane, no gene assigned.
- CDP-ethanolamine (s_0474) <=> CDP-ethanolamine (s_3216) in the cytoplasm. CDP-ethanolamine transport, cytoplasm-ER membrane, no gene assigned.
- CDP-choline (s_0469) <=> CDP-choline (s_3217) in the cytoplasm. CDP-choline transport, cytoplasm-ER membrane, no gene assigned.
- ATP (s_0434) <=> ATP (s_2831) in the cytoplasm. ATP transport, cytoplasm-ER membrane, no gene assigned.
- AMP (s_0423) <=> AMP (s_2833) in the cytoplasm. AMP transport, cytoplasm-ER membrane, no gene assigned.
- L-serine (s_1039) <=> L-serine (s_3107) in the cytoplasm. L-serine transport, cytoplasm-ER membrane, encoded by GAP1.
- myo-inositol (s_1153) <=> myo-inositol (s_3117) in the cytoplasm. myo-inositol transport, cytoplasm-ER membrane, no gene assigned.
- S-adenosyl-L-methionine (s_1416) <=> S-adenosyl-L-methionine (s_3182) in the cytoplasm. S-adenosyl-L-methionine transport, cytoplasm-ER membrane, no gene assigned.
- S-adenosyl-L-homocysteine (s_1413) <=> S-adenosyl-L-homocysteine (s_3183) in the cytoplasm. S-adenosyl-L-homocysteine transport, cytoplasm-ER membrane, no gene assigned.
- episterol (s_0657) <=> episterol (s_3432) in the cytoplasm. episterol transport, cytoplasm-ER membrane, no gene assigned.
- fecosterol (s_0700) <=> fecosterol (s_3435) in the cytoplasm. fecosterol transport, cytoplasm-ER membrane, no gene assigned.
- lanosterol (s_1059) <=> lanosterol (s_3438) in the cytoplasm. lanosterol transport, cytoplasm-ER membrane, no gene assigned.
- ergosterol (s_0666) <=> ergosterol (s_3441) in the cytoplasm. ergosterol transport, cytoplasm-ER membrane, no gene assigned.
- zymosterol (s_1569) <=> zymosterol (s_3444) in the cytoplasm. zymosterol transport, cytoplasm-ER membrane, no gene assigned.
- diglyceride (1-16:0, 2-16:1) (s_3497) <=> diglyceride (1-16:0, 2-16:1) (s_2967) in the cytoplasm. diglyceride (1-16:0, 2-16:1) transport, cytoplasm-ER membrane, no gene assigned.
- diglyceride (1-16:1, 2-16:1) (s_3500) <=> diglyceride (1-16:1, 2-16:1) (s_2969) in the cytoplasm. diglyceride (1-16:1, 2-16:1) transport, cytoplasm-ER membrane, no gene assigned.
- diglyceride (1-18:0, 2-16:1) (s_3502) <=> diglyceride (1-18:0, 2-16:1) (s_2971) in the cytoplasm. diglyceride (1-18:0, 2-16:1) transport, cytoplasm-ER membrane, no gene assigned.
- diglyceride (1-18:1, 2-16:1) (s_3504) <=> diglyceride (1-18:1, 2-16:1) (s_2973) in the cytoplasm. diglyceride (1-18:1, 2-16:1) transport, cytoplasm-ER membrane, no gene assigned.
- diglyceride (1-16:0, 2-18:1) (s_3506) <=> diglyceride (1-16:0, 2-18:1) (s_2968) in the cytoplasm. diglyceride (1-16:0, 2-18:1) transport, cytoplasm-ER membrane, no gene assigned.
- diglyceride (1-16:1, 2-18:1) (s_3508) <=> diglyceride (1-16:1, 2-18:1) (s_2970) in the cytoplasm. diglyceride (1-16:1, 2-18:1) transport, cytoplasm-ER membrane, no gene assigned.
- diglyceride (1-18:0, 2-18:1) (s_3510) <=> diglyceride (1-18:0, 2-18:1) (s_2972) in the cytoplasm. diglyceride (1-18:0, 2-18:1) transport, cytoplasm-ER membrane, no gene assigned.
- diglyceride (1-18:1, 2-18:1) (s_3512) <=> diglyceride (1-18:1, 2-18:1) (s_2974) in the cytoplasm. diglyceride (1-18:1, 2-18:1) transport, cytoplasm-ER membrane, no gene assigned.
- 1-phosphatidyl-1D-myo-inositol (1-16:0, 2-16:1) (s_3545) <=> 1-phosphatidyl-1D-myo-inositol (1-16:0, 2-16:1) (s_3118) in the cytoplasm. 1-phosphatidyl-1D-myo-inositol (1-16:0, 2-16:1) transport, cytoplasm-ER membrane, no gene assigned.
- 1-phosphatidyl-1D-myo-inositol (1-16:1, 2-16:1) (s_3547) <=> 1-phosphatidyl-1D-myo-inositol (1-16:1, 2-16:1) (s_3119) in the cytoplasm. 1-phosphatidyl-1D-myo-inositol (1-16:1, 2-16:1) transport, cytoplasm-ER membrane, no gene assigned.
- 1-phosphatidyl-1D-myo-inositol (1-18:0, 2-16:1) (s_3549) <=> 1-phosphatidyl-1D-myo-inositol (1-18:0, 2-16:1) (s_3120) in the cytoplasm. 1-phosphatidyl-1D-myo-inositol (1-18:0, 2-16:1) transport, cytoplasm-ER membrane, no gene assigned.
- 1-phosphatidyl-1D-myo-inositol (1-18:1, 2-16:1) (s_3551) <=> 1-phosphatidyl-1D-myo-inositol (1-18:1, 2-16:1) (s_3121) in the cytoplasm. 1-phosphatidyl-1D-myo-inositol (1-18:1, 2-16:1) transport, cytoplasm-ER membrane, no gene assigned.
- 1-phosphatidyl-1D-myo-inositol (1-16:0, 2-18:1) (s_3553) <=> 1-phosphatidyl-1D-myo-inositol (1-16:0, 2-18:1) (s_3122) in the cytoplasm. 1-phosphatidyl-1D-myo-inositol (1-16:0, 2-18:1) transport, cytoplasm-ER membrane, no gene assigned.
- 1-phosphatidyl-1D-myo-inositol (1-16:1, 2-18:1) (s_3555) <=> 1-phosphatidyl-1D-myo-inositol (1-16:1, 2-18:1) (s_3123) in the cytoplasm. 1-phosphatidyl-1D-myo-inositol (1-16:1, 2-18:1) transport, cytoplasm-ER membrane, no gene assigned.
- 1-phosphatidyl-1D-myo-inositol (1-18:0, 2-18:1) (s_3557) <=> 1-phosphatidyl-1D-myo-inositol (1-18:0, 2-18:1) (s_3124) in the cytoplasm. 1-phosphatidyl-1D-myo-inositol (1-18:0, 2-18:1) transport, cytoplasm-ER membrane, no gene assigned.
- 1-phosphatidyl-1D-myo-inositol (1-18:1, 2-18:1) (s_3559) <=> 1-phosphatidyl-1D-myo-inositol (1-18:1, 2-18:1) (s_3125) in the cytoplasm. 1-phosphatidyl-1D-myo-inositol (1-18:1, 2-18:1) transport, cytoplasm-ER membrane, no gene assigned.
- sn-glycero-3-phosphocholine (s_3447) <=> sn-glycero-3-phosphocholine (s_1433) in the cytoplasm. sn-glycero-3-phosphocholine transport, ER membrane-cytoplasm, no gene assigned.
- ergosterol ester backbone (s_3709) <=> ergosterol ester backbone (s_0672) in the cytoplasm. ergosterol ester transport, ER membrane-cytoplasm, no gene assigned. pseudo-reaction part of the SLIMEr formalism (PR #112); units in mg/gDWh
- phosphatidyl-L-serine backbone (s_3710) <=> phosphatidyl-L-serine backbone (s_1337) in the cytoplasm. phosphatidyl-L-serine transport, ER membrane-cytoplasm, no gene assigned. pseudo-reaction part of the SLIMEr formalism (PR #112); units in mg/gDWh
- phosphatidylcholine backbone (s_3711) <=> phosphatidylcholine backbone (s_1346) in the cytoplasm. phosphatidylcholine transport, ER membrane-cytoplasm, no gene assigned. pseudo-reaction part of the SLIMEr formalism (PR #112); units in mg/gDWh
- phosphatidylethanolamine backbone (s_3712) <=> phosphatidylethanolamine backbone (s_1351) in the cytoplasm. phosphatidylethanolamine transport, ER membrane-cytoplasm, no gene assigned. pseudo-reaction part of the SLIMEr formalism (PR #112); units in mg/gDWh
- triglyceride backbone (s_3713) <=> triglyceride backbone (s_1524) in the cytoplasm. triglyceride transport, ER membrane-cytoplasm, no gene assigned. pseudo-reaction part of the SLIMEr formalism (PR #112); units in mg/gDWh
- phosphatidate backbone (s_3730) => phosphatidate backbone (s_3731) in the cytoplasm. phosphatidate transport, no gene assigned. pseudo-reaction part of the SLIMEr formalism (PR #112); units in mg/gDWh
- diglyceride backbone (s_3732) => diglyceride backbone (s_3733) in the cytoplasm. diglyceride transport, no gene assigned. pseudo-reaction part of the SLIMEr formalism (PR #112); units in mg/gDWh
- sn-2-acyl-1-lysophosphatidylinositol backbone (s_3734) => sn-2-acyl-1-lysophosphatidylinositol backbone (s_3735) in the cytoplasm. sn-2-acyl-1-lysophosphatidylinositol transport, no gene assigned. pseudo-reaction part of the SLIMEr formalism (PR #112); units in mg/gDWh
- ATP (s_0434) + ADP (s_3987) <=> ADP (s_0394) + ATP (s_2831) in the cytoplasm. ATP transport, no gene assigned.

Genes: AQY2, AQY1, GAP1

Subsystem: Transport [c, erm]